Cardiolipin Biosynthesis CL(i-15:0/18:0/18:2(9Z,11Z)/25:0) (SMP0320716)

Organism: Mus musculus
Category: Metabolite Pathway / Metabolic

Summary
Cardiolipin (CL) is an important component of the inner mitochondrial membrane where it constitutes about 20% of the total lipid composition. It is essential for the optimal function of numerous enzymes that are involved in mitochondrial energy metabolism (Wikipedia). Cardiolipin biosynthesis occurs mainly in the mitochondria, but there also exists an alternative synthesis route for CDP-diacylglycerol that takes place in the endoplasmic reticulum. This second route may supplement this pathway. All membrane-localized enzymes are coloured dark green in the image. First, dihydroxyacetone phosphate (or glycerone phosphate) from glycolysis is used by the cytosolic enzyme glycerol-3-phosphate dehydrogenase [NAD(+)] to synthesize sn-glycerol 3-phosphate. Second, the mitochondrial outer membrane enzyme glycerol-3-phosphate acyltransferase esterifies an acyl-group to the sn-1 position of sn-glycerol 3-phosphate to form 1-acyl-sn-glycerol 3-phosphate (lysophosphatidic acid or LPA). Third, the enzyme 1-acyl-sn-glycerol-3-phosphate acyltransferase converts LPA into phosphatidic acid (PA or 1,2-diacyl-sn-glycerol 3-phosphate) by esterifying an acyl-group to the sn-2 position of the glycerol backbone. PA is then transferred to the inner mitochondrial membrane to continue cardiolipin synthesis. Fourth, magnesium-dependent phosphatidate cytidylyltransferase catalyzes the conversion of PA into CDP-diacylglycerol. Fifth, CDP-diacylglycerol--glycerol-3-phosphate 3-phosphatidyltransferase synthesizes phosphatidylglycerophosphate (PGP). Sixth, phosphatidylglycerophosphatase and protein-tyrosine phosphatase dephosphorylates PGP to form phosphatidylglycerol (PG). Last, cardiolipin synthase catalyzes the synthesis of cardiolipin by transferring a phosphatidyl group from a second CDP-diacylglycerol to PG. It requires a divalent metal cation cofactor.

Reactions among these elements
1. Dihydroxyacetone phosphate + NADH => Glycerol 3-phosphate + NAD; catalysed by Glycerol-3-phosphate dehydrogenase [NAD(+)], cytoplasmic (Gpd1)
2. Isopentadecanoyl-CoA + Glycerol 3-phosphate => Coenzyme A + LysoPA(i-15:0/0:0); catalysed by Glycerol-3-phosphate acyltransferase

Proteins
Glycerol-3-phosphate dehydrogenase [NAD(+)], cytoplasmic (Gpd1, P13707); Glycerol-3-phosphate dehydrogenase [NAD(+)], cytoplasmic (Gpd1, Q5DTS5); 1-Acyl-sn-glycerol-3-phosphate acyltransferase epsilon (Agpat5, Q9D1E8); 1-acyl-sn-glycerol-3-phosphate acyltransferase epsilon (Agpat5, Q8CGN6); Phosphatidate cytidylyltransferase 2 (Cds2, Q99L43); Phosphatidate cytidylyltransferase 2 (Cds2, Q6NSU1); CDP-diacylglycerol--glycerol-3-phosphate 3-phosphatidyltransferase, mitochondrial (Pgs1, Q8BHF7); CDP-diacylglycerol--glycerol-3-phosphate 3-phosphatidyltransferase, mitochondrial (Pgs1, Q8R4R7); Phosphatidylglycerophosphatase and protein-tyrosine phosphatase 1 (Ptpmt1, Q66GT5); Phosphatidylglycerophosphatase and protein-tyrosine phosphatase 1 (Ptpmt1, Q9D622); Glycerol-3-phosphate acyltransferase; Cardiolipin synthase

Genes in the diagram
Gpam, Crls1

Metabolites
Coenzyme A; Cytidine monophosphate; Cytidine triphosphate; Dihydroxyacetone phosphate; Glycerol 3-phosphate; Hydrogen Ion; Isopentadecanoyl-CoA; LysoPA(i-15:0/0:0); NAD; NADH; PA(i-15:0/18:0); PG(16:0/16:0); Phosphate; Pyrophosphate; Stearoyl-CoA; Water

References
PMID 3027100, PMID 3755721, PMID 3015943, PMID 1721057, PMID 16682971, PMID 16141072